EMBL GEMs Rikenella microfusus DSM 15922: Glycine and Serine Metabolism
Organism: Rikenella microfusus DSM 15922
8 reactions and 9 genes.
The model file names no subsystems; reactions are grouped by the subsystem or pathway that their identifiers have in BiGG, VMH, KEGG or MetaCyc, so a group may be only a fragment of its pathway.

1. D-serine dehydrogenase
   NADP+ + D-Serine ⇌ 2-Aminomalonate semialdehyde + H+ + NADPH  (cytosol)
   Genes: RIKMI_RS0101405

2. L-serine dehydrogenase, EC 1.1.1.276
   NADP+ + L-Serine ⇌ 2-Aminomalonate semialdehyde + H+ + NADPH  (cytosol)
   Genes: RIKMI_RS0101405

3. Glycine hydroxymethyltransferase, reversible, EC 2.1.2.1
   L-Serine + 5,6,7,8-Tetrahydrofolate ⇌ Glycine + H2O + 5,10-Methylenetetrahydrofolate  (cytosol)
   Genes: glyA

4. Glycine C-acetyltransferase, EC 2.3.1.37
   Acetyl-CoA + Glycine ⇌ L-2-Amino-3-oxobutanoate + CoA  (cytosol)
   Genes: kbl or WP_037291718.1

5. Phosphoglycerate dehydrogenase, EC 1.1.1.95
   3-Phospho-D-glycerate + NAD+ → 3-Phosphohydroxypyruvate + H+ + NADH  (cytosol)
   Genes: RIKMI_RS0100590 or RIKMI_RS0103620

6. Phosphoserine transaminase, EC 2.6.1.52
   3-Phosphohydroxypyruvate + L-Glutamate → 2-Oxoglutarate + O-Phospho-L-serine  (cytosol)
   Genes: serC

7. D-serine deaminase, EC 4.3.1.18
   D-Serine → Ammonium + Pyruvate  (cytosol)
   Genes: RIKMI_RS0110180

8. L-serine deaminase, EC 4.3.1.19
   L-Serine → Ammonium + Pyruvate  (cytosol)
   Genes: RIKMI_RS0104140 or RIKMI_RS0110180

Genes: RIKMI_RS0101405, glyA, kbl, WP_037291718.1, RIKMI_RS0100590, RIKMI_RS0103620, serC, RIKMI_RS0110180, RIKMI_RS0104140